Exchange and demand reactions in Barnesiella intestinihominis YIT 11860
Subsystem of communityA_742726_3_modelXA_525362_3_model (LuisSoares/MMinte), a genome-scale metabolic model of Barnesiella intestinihominis YIT 11860. It holds 115 reactions.

Boundary reactions, compartment u, both ways: Cys-Gly; H+; Cbl; Folate; Ca2+; L-alanylglycine; Phosphate; Sulfate; L-Methionine; Ala-Leu; GLUM; D-Alanine; ala-L-asp-L; L-Tryptophan; L-Leucine; Maltose; L-Histidine; Salicin; chromate; gly-pro-L; N-Acetyl-D-glucosamine; Guanosine; NH3; D-Glucose; Dulcose; D-Fructose; Gly-Gln; L-Valine; Mg; L-Lysine; TRHL; L-Rhamnose; Cd2+; H2S; L-Methionine S-oxide; Deoxyinosine; PAN; Riboflavin; D-Mannitol; L-Proline; BET; ARSENOBETAINE; gly-glu-L; D-Mannose; L-methionine R-oxide; ala-L-Thr-L; Cl-; Glycine; L-Tyrosine; D-Methionine; Na+; Deoxyuridine; Thiamin; L-Phenylalanine; glycogen(n-1); gly-asn-L; K+; Amylotriose; XAN; Deoxyadenosine; HYXN; gly-asp-L; Deoxyguanosine; Vitamin B12; CO2; L-Serine; Ursin; Fe2+; Thymidine; Urea; Co2+; Adenosine; Ala-Gln; Glycerol; L-Glutamine; Heme; Zn2+; D-Serine; Gly-Cys; Gly-Met; ala-L-glu-L; L-Isoleucine; Thiamine phosphate; L-Glutamate; Xylose; Gly-Leu; Gly-Phe; BIOT; Cytidine; O2; Pb; Inosine; H2O; 4-5-dihydroxy-2-3-pentanedione; Mn2+; PPi; Gly-Tyr; Galactose; met-L-ala-L; Maltohexaose; L-Arginine; Hg2+; Sucrose; Sorbitol; Biomass; L-Arabinose; Cu2+; Formate; Vitamin B12r; Ala-His; Glycerol-3-phosphate; Deoxycytidine; Uridine; fe3; CELB.